A KEGG organism pathway
Organism: Yoonia vestfoldensis (Prokaryotes > Bacteria > Alphaproteobacteria > Yoonia) (part 1 of 3)
Genes are placed on KEGG's reference pathway by orthology. The organism may not use every step.

[Reaction sequence 1]
1) Pyruvate <=> (S)-2-Acetolactate. (S)-2-Acetolactate + CO2 <=> 2 Pyruvate (R00226, EC 2.2.1.6). Catalysed by acetolactate synthase I/II/III large subunit: ilvG (LOKVESSMR4R_00296), ilvI (LOKVESSMR4R_01683), aruI (LOKVESSMR4R_02265), alsS (LOKVESSMR4R_02291); acetolactate synthase I/III small subunit: ilvH (LOKVESSMR4R_01684).
2) (S)-2-Acetolactate <=> 3-Hydroxy-3-methyl-2-oxobutanoic acid (R05071, EC 1.1.1.86). Catalysed by ketol-acid reductoisomerase: ilvC (LOKVESSMR4R_01040).
3) 3-Hydroxy-3-methyl-2-oxobutanoic acid <=> (R)-2,3-Dihydroxy-3-methylbutanoate. (R)-2,3-Dihydroxy-3-methylbutanoate + NADP+ <=> 3-Hydroxy-3-methyl-2-oxobutanoic acid + NADPH + H+ (R04440, EC 1.1.1.86). Catalysed by ketol-acid reductoisomerase: ilvC.
Alternative to steps 2-3: (S)-2-Acetolactate => (R)-2,3-Dihydroxy-3-methylbutanoate. (R)-2,3-Dihydroxy-3-methylbutanoate + NADP+ <=> (S)-2-Acetolactate + NADPH + H+ (R04439, EC 1.1.1.86). Catalysed by ketol-acid reductoisomerase: ilvC.
4) (R)-2,3-Dihydroxy-3-methylbutanoate <=> 3-Methyl-2-oxobutanoic acid. (R)-2,3-Dihydroxy-3-methylbutanoate <=> 3-Methyl-2-oxobutanoic acid + H2O (R04441, EC 4.2.1.9). Catalysed by dihydroxy-acid dehydratase: ilvD (LOKVESSMR4R_02946).
5) 3-Methyl-2-oxobutanoic acid <=> L-Valine. L-Valine + 2-Oxoglutarate <=> 3-Methyl-2-oxobutanoic acid + L-Glutamate (R01214, EC 2.6.1.42). Catalysed by branched-chain amino acid aminotransferase: ilvE (LOKVESSMR4R_00283), ilvE (LOKVESSMR4R_02290), ilvE (LOKVESSMR4R_03365), ilvE (LOKVESSMR4R_03561).
6) New starting compound: 2-Oxobutanoate <=> (S)-2-Aceto-2-hydroxybutanoate. Pyruvate + 2-Oxobutanoate <=> (S)-2-Aceto-2-hydroxybutanoate + CO2 (R08648, EC 2.2.1.6). Catalysed by acetolactate synthase I/II/III large subunit: ilvG, ilvI, aruI, alsS; acetolactate synthase I/III small subunit: ilvH.
7) (S)-2-Aceto-2-hydroxybutanoate <=> (R)-3-Hydroxy-3-methyl-2-oxopentanoate (R05069, EC 1.1.1.86). Catalysed by ketol-acid reductoisomerase: ilvC.
8) (R)-3-Hydroxy-3-methyl-2-oxopentanoate <=> (R)-2,3-Dihydroxy-3-methylpentanoate. (R)-2,3-Dihydroxy-3-methylpentanoate + NADP+ <=> (R)-3-Hydroxy-3-methyl-2-oxopentanoate + NADPH + H+ (R05068, EC 1.1.1.86). Catalysed by ketol-acid reductoisomerase: ilvC.
9) (R)-2,3-Dihydroxy-3-methylpentanoate <=> (S)-3-Methyl-2-oxopentanoic acid. (R)-2,3-Dihydroxy-3-methylpentanoate <=> (S)-3-Methyl-2-oxopentanoic acid + H2O (R05070, EC 4.2.1.9). Catalysed by dihydroxy-acid dehydratase: ilvD.
10) (S)-3-Methyl-2-oxopentanoic acid <=> L-Isoleucine. L-Isoleucine + 2-Oxoglutarate <=> (S)-3-Methyl-2-oxopentanoic acid + L-Glutamate (R02199, EC 2.6.1.42). Catalysed by branched-chain amino acid aminotransferase: ilvE.

[Reaction sequence 2]
1) D-Glyceraldehyde 3-phosphate + Pyruvate <=> 1-Deoxy-D-xylulose 5-phosphate. Pyruvate + D-Glyceraldehyde 3-phosphate <=> 1-Deoxy-D-xylulose 5-phosphate + CO2 (R05636, EC 2.2.1.7). Catalysed by 1-deoxy-D-xylulose-5-phosphate synthase: dxs (LOKVESSMR4R_03359), dxs (LOKVESSMR4R_03688).
2) 1-Deoxy-D-xylulose 5-phosphate <=> 2-C-Methyl-D-erythritol 4-phosphate. 2-C-Methyl-D-erythritol 4-phosphate + NADP+ <=> 1-Deoxy-D-xylulose 5-phosphate + NADPH + H+ (R05688, EC 1.1.1.267). Catalysed by 1-deoxy-D-xylulose-5-phosphate reductoisomerase: dxr (LOKVESSMR4R_01403).
3) 2-C-Methyl-D-erythritol 4-phosphate <=> 4-(Cytidine 5'-diphospho)-2-C-methyl-D-erythritol. 2-C-Methyl-D-erythritol 4-phosphate + CTP <=> 4-(Cytidine 5'-diphospho)-2-C-methyl-D-erythritol + Diphosphate (R05633, EC 2.7.7.60). Catalysed by 2-C-methyl-D-erythritol 4-phosphate cytidylyltransferase / 2-C-methyl-D-erythritol 2,4-cyclodiphosphate synthase: ispDF (LOKVESSMR4R_01530).
4) 4-(Cytidine 5'-diphospho)-2-C-methyl-D-erythritol <=> 2-Phospho-4-(cytidine 5'-diphospho)-2-C-methyl-D-erythritol. 4-(Cytidine 5'-diphospho)-2-C-methyl-D-erythritol + ATP <=> 2-Phospho-4-(cytidine 5'-diphospho)-2-C-methyl-D-erythritol + ADP (R05634, EC 2.7.1.148). Catalysed by 4-diphosphocytidyl-2-C-methyl-D-erythritol kinase: ispE (LOKVESSMR4R_02940).
5) 2-Phospho-4-(cytidine 5'-diphospho)-2-C-methyl-D-erythritol <=> 2-C-Methyl-D-erythritol 2,4-cyclodiphosphate. 2-Phospho-4-(cytidine 5'-diphospho)-2-C-methyl-D-erythritol <=> 2-C-Methyl-D-erythritol 2,4-cyclodiphosphate + CMP (R05637, EC 4.6.1.12). Catalysed by 2-C-methyl-D-erythritol 4-phosphate cytidylyltransferase / 2-C-methyl-D-erythritol 2,4-cyclodiphosphate synthase: ispDF.
6) 2-C-Methyl-D-erythritol 2,4-cyclodiphosphate <=> 1-Hydroxy-2-methyl-2-butenyl 4-diphosphate. 2-C-Methyl-D-erythritol 2,4-cyclodiphosphate + 2 Reduced ferredoxin <=> 1-Hydroxy-2-methyl-2-butenyl 4-diphosphate + H2O + 2 Oxidized ferredoxin (R08689, EC 1.17.7.1). Catalysed by (E)-4-hydroxy-3-methylbut-2-enyl-diphosphate synthase: ispG (LOKVESSMR4R_01189). Alternatively: 1-Hydroxy-2-methyl-2-butenyl 4-diphosphate + H2O + Oxidized flavodoxin <=> 2-C-Methyl-D-erythritol 2,4-cyclodiphosphate + Reduced flavodoxin (R10859, EC 1.17.7.3). Catalysed by (E)-4-hydroxy-3-methylbut-2-enyl-diphosphate synthase: ispG.
7) 1-Hydroxy-2-methyl-2-butenyl 4-diphosphate <=> Isopentenyl diphosphate. 1-Hydroxy-2-methyl-2-butenyl 4-diphosphate + 2 Reduced ferredoxin + 2 H+ <=> Isopentenyl diphosphate + 2 Oxidized ferredoxin + H2O (R05884, EC 1.17.7.4). Catalysed by 4-hydroxy-3-methylbut-2-en-1-yl diphosphate reductase: ispH (LOKVESSMR4R_00185).
8) Isopentenyl diphosphate <=> Dimethylallyl diphosphate (R01123, EC 5.3.3.2). Catalysed by isopentenyl-diphosphate Delta-isomerase: idi (LOKVESSMR4R_03331).

[Reaction sequence 3]
1) Phosphoenolpyruvate + D-Erythrose 4-phosphate <=> 2-Dehydro-3-deoxy-D-arabino-heptonate 7-phosphate. Phosphoenolpyruvate + D-Erythrose 4-phosphate + H2O <=> 2-Dehydro-3-deoxy-D-arabino-heptonate 7-phosphate + Orthophosphate (R01826, EC 2.5.1.54). Catalysed by 3-deoxy-7-phosphoheptulonate synthase: aroH (LOKVESSMR4R_01512).
2) 2-Dehydro-3-deoxy-D-arabino-heptonate 7-phosphate <=> 3-Dehydroquinate. 2-Dehydro-3-deoxy-D-arabino-heptonate 7-phosphate <=> 3-Dehydroquinate + Orthophosphate (R03083, EC 4.2.3.4). Catalysed by 3-dehydroquinate synthase: aroB (LOKVESSMR4R_01393).
3) 3-Dehydroquinate <=> 3-Dehydroshikimate. 3-Dehydroquinate <=> 3-Dehydroshikimate + H2O (R03084, EC 4.2.1.10). Catalysed by 3-dehydroquinate dehydratase II: yqhS (LOKVESSMR4R_01500).
4) 3-Dehydroshikimate <=> Shikimate. Shikimate + NADP+ <=> 3-Dehydroshikimate + NADPH + H+ (R02413, EC 1.1.1.25). Catalysed by shikimate dehydrogenase: aroE (LOKVESSMR4R_03578).
5) Shikimate <=> Shikimate 3-phosphate. ATP + Shikimate <=> ADP + Shikimate 3-phosphate (R02412, EC 2.7.1.71). Catalysed by shikimate kinase: aroK (LOKVESSMR4R_01392).
6) Shikimate 3-phosphate <=> 5-O-(1-Carboxyvinyl)-3-phosphoshikimate. Phosphoenolpyruvate + Shikimate 3-phosphate <=> Orthophosphate + 5-O-(1-Carboxyvinyl)-3-phosphoshikimate (R03460, EC 2.5.1.19). Catalysed by 3-phosphoshikimate 1-carboxyvinyltransferase: aroA (LOKVESSMR4R_02218).
7) 5-O-(1-Carboxyvinyl)-3-phosphoshikimate <=> Chorismate. 5-O-(1-Carboxyvinyl)-3-phosphoshikimate <=> Chorismate + Orthophosphate (R01714, EC 4.2.3.5). Catalysed by chorismate synthase: aroC (LOKVESSMR4R_03629).

[Reaction sequence 4]
1) Chorismate <=> Anthranilate. Chorismate + Ammonia <=> Anthranilate + Pyruvate + H2O (R00985, EC 4.1.3.27). Catalysed by anthranilate synthase component I: trpE (LOKVESSMR4R_01255); anthranilate synthase component II: trpG (LOKVESSMR4R_01253). Alternatively: Chorismate + L-Glutamine <=> Anthranilate + Pyruvate + L-Glutamate (R00986, EC 4.1.3.27). Catalysed by anthranilate synthase component I: trpE; anthranilate synthase component II: trpG.
2) Anthranilate <=> N-(5-Phospho-D-ribosyl)anthranilate. N-(5-Phospho-D-ribosyl)anthranilate + Diphosphate <=> Anthranilate + 5-Phospho-alpha-D-ribose 1-diphosphate (R01073, EC 2.4.2.18). Catalysed by anthranilate phosphoribosyltransferase: trpD (LOKVESSMR4R_01252).
3) N-(5-Phospho-D-ribosyl)anthranilate <=> 1-(2-Carboxyphenylamino)-1-deoxy-D-ribulose 5-phosphate (R03509, EC 5.3.1.24). Catalysed by phosphoribosylanthranilate isomerase: trpF (LOKVESSMR4R_02212).
4) 1-(2-Carboxyphenylamino)-1-deoxy-D-ribulose 5-phosphate <=> Indoleglycerol phosphate. 1-(2-Carboxyphenylamino)-1-deoxy-D-ribulose 5-phosphate <=> Indoleglycerol phosphate + CO2 + H2O (R03508, EC 4.1.1.48). Catalysed by indole-3-glycerol phosphate synthase: trpC (LOKVESSMR4R_01250).
5) Indoleglycerol phosphate <=> L-Tryptophan. L-Serine + Indoleglycerol phosphate <=> L-Tryptophan + D-Glyceraldehyde 3-phosphate + H2O (R02722, EC 4.2.1.20). Catalysed by tryptophan synthase alpha chain: trpA (LOKVESSMR4R_02202); tryptophan synthase beta chain: trpB (LOKVESSMR4R_02211).

[Reaction sequence 5 (genes listed for only part of it)]
1) Geranylgeranyl diphosphate <=> Prephytoene diphosphate. 2 Geranylgeranyl diphosphate <=> Diphosphate + Prephytoene diphosphate (R02065, EC 2.5.1.32). Catalysed by 15-cis-phytoene synthase: LOKVESSMR4R_01274, crtB (LOKVESSMR4R_03623).
2) Prephytoene diphosphate <=> 15-cis-Phytoene. Prephytoene diphosphate <=> Diphosphate + 15-cis-Phytoene (R04218, EC 2.5.1.32). Catalysed by 15-cis-phytoene synthase: LOKVESSMR4R_01274, crtB.
3) 15-cis-Phytoene <=> 15,9'-dicis-Phytofluene. Reaction R09653. No gene is listed for this step.
4) 15,9'-dicis-Phytofluene <=> 9,15,9'-tricis-zeta-Carotene. Reaction R09654. No gene is listed for this step.
5) 9,15,9'-tricis-zeta-Carotene <=> 9,9'-dicis-zeta-Carotene. Reaction R09655. No gene is listed for this step.
6) 9,9'-dicis-zeta-Carotene <=> 7,9,9'-tricis-Neurosporene. Reaction R09656. No gene is listed for this step.
7) 7,9,9'-tricis-Neurosporene <=> 7,9,7',9'-tetracis-Lycopene. Reaction R09658. No gene is listed for this step.
8) 7,9,7',9'-tetracis-Lycopene <=> Lycopene. Reaction R07512. No gene is listed for this step.
9) From the product of step 2: 15-cis-Phytoene <=> all-trans-Phytofluene. 15-cis-Phytoene + Acceptor <=> all-trans-Phytofluene + Reduced acceptor (R09692, EC 1.3.99.28, 1.3.99.29, 1.3.99.31). Catalysed by phytoene desaturase: crtI (LOKVESSMR4R_03622).
10) all-trans-Phytofluene <=> all-trans-zeta-Carotene. all-trans-Phytofluene + Acceptor <=> all-trans-zeta-Carotene + Reduced acceptor (R04787, EC 1.3.99.28, 1.3.99.29, 1.3.99.31). Catalysed by phytoene desaturase: crtI.
11) all-trans-zeta-Carotene <=> all-trans-Neurosporene. all-trans-zeta-Carotene + Reduced acceptor + Oxygen <=> all-trans-Neurosporene + 2 H2O + Acceptor (R04798, EC 1.3.99.26, 1.3.99.28, 1.3.99.31). Catalysed by phytoene desaturase: crtI.
12) all-trans-Neurosporene <=> Lycopene. all-trans-Neurosporene + Reduced acceptor + Oxygen <=> Lycopene + Acceptor + 2 H2O (R04800, EC 1.3.99.26, 1.3.99.31). Catalysed by phytoene desaturase: crtI.

[Reaction sequence 6]
1) Lycopene <=> 1-Hydroxy-1,2-dihydrolycopene. Lycopene + H2O <=> 1-Hydroxy-1,2-dihydrolycopene (R07519, EC 4.2.1.131). Catalysed by carotenoid 1,2-hydratase: crtC (LOKVESSMR4R_03674).
2) 1-Hydroxy-1,2-dihydrolycopene <=> 3,4-Dehydrorhodopin. 1-Hydroxy-1,2-dihydrolycopene + Acceptor <=> 3,4-Dehydrorhodopin + Reduced acceptor (R07520, EC 1.3.99.27). Catalysed by 1-hydroxycarotenoid 3,4-desaturase: crtD (LOKVESSMR4R_03675).
3) 3,4-Dehydrorhodopin <=> Anhydrorhodovibrin. 3,4-Dehydrorhodopin + S-Adenosyl-L-methionine <=> Anhydrorhodovibrin + S-Adenosyl-L-homocysteine (R07521, EC 2.1.1.210). Catalysed by demethylspheroidene O-methyltransferase: crtF (LOKVESSMR4R_03677).
4) Anhydrorhodovibrin <=> Rhodovibrin. Anhydrorhodovibrin + H2O <=> Rhodovibrin (R07522, EC 4.2.1.131). Catalysed by carotenoid 1,2-hydratase: crtC.
5) Rhodovibrin <=> Hydroxyspirilloxanthin (R07523, EC 1.3.99.27). Catalysed by 1-hydroxycarotenoid 3,4-desaturase: crtD.
6) Hydroxyspirilloxanthin <=> Spirilloxanthin. Hydroxyspirilloxanthin + S-Adenosyl-L-methionine <=> Spirilloxanthin + S-Adenosyl-L-homocysteine (R07524, EC 2.1.1.210). Catalysed by demethylspheroidene O-methyltransferase: crtF.

[Reaction sequence 7]
1) 3-Methyl-2-oxobutanoic acid + Acetyl-CoA <=> alpha-Isopropylmalate. alpha-Isopropylmalate + CoA <=> Acetyl-CoA + 3-Methyl-2-oxobutanoic acid + H2O (R01213, EC 2.3.3.13). Catalysed by 2-isopropylmalate synthase: leuA (LOKVESSMR4R_00575), cimA (LOKVESSMR4R_01273).
2) alpha-Isopropylmalate <=> (2R,3S)-3-Isopropylmalate. alpha-Isopropylmalate <=> 2-Isopropylmaleate + H2O (R03968, EC 4.2.1.33). Catalysed by 3-isopropylmalate/(R)-2-methylmalate dehydratase large subunit: leuC (LOKVESSMR4R_02729); 3-isopropylmalate/(R)-2-methylmalate dehydratase small subunit: leuD1 (LOKVESSMR4R_02728). Then: (2R,3S)-3-Isopropylmalate <=> 2-Isopropylmaleate + H2O (R04001, EC 4.2.1.33). Catalysed by 3-isopropylmalate/(R)-2-methylmalate dehydratase large subunit: leuC; 3-isopropylmalate/(R)-2-methylmalate dehydratase small subunit: leuD1.
3) (2R,3S)-3-Isopropylmalate => 4-Methyl-2-oxopentanoate. (2R,3S)-3-Isopropylmalate + NAD+ <=> (2S)-2-Isopropyl-3-oxosuccinate + NADH + H+ (R04426, EC 1.1.1.85). Catalysed by 3-isopropylmalate dehydrogenase: leuB (LOKVESSMR4R_02725). Then: 4-Methyl-2-oxopentanoate + CO2 <=> (2S)-2-Isopropyl-3-oxosuccinate (R01652). Non-enzymatic.

[Reaction sequence 8]
1) D-Glucose 1-phosphate <=> dTDP-glucose. dTTP + D-Glucose 1-phosphate <=> Diphosphate + dTDP-glucose (R02328, EC 2.7.7.24). Catalysed by glucose-1-phosphate thymidylyltransferase: rfbA (LOKVESSMR4R_01061).
2) dTDP-glucose <=> dTDP-4-oxo-6-deoxy-D-glucose. dTDP-glucose <=> dTDP-4-oxo-6-deoxy-D-glucose + H2O (R06513, EC 4.2.1.46). Catalysed by dTDP-glucose 4,6-dehydratase: rffG (LOKVESSMR4R_01063).
3) dTDP-4-oxo-6-deoxy-D-glucose <=> dTDP-4-dehydro-beta-L-rhamnose (R06514, EC 5.1.3.13). Catalysed by dTDP-4-dehydrorhamnose 3,5-epimerase: rfbC (LOKVESSMR4R_01064), rfbC (LOKVESSMR4R_02435).
4) dTDP-4-dehydro-beta-L-rhamnose <=> dTDP-L-rhamnose. dTDP-L-rhamnose + NADP+ <=> dTDP-4-dehydro-beta-L-rhamnose + NADPH + H+ (R02777, EC 1.1.1.133). Catalysed by dTDP-4-dehydrorhamnose reductase: rfbD (LOKVESSMR4R_01062).

[Reaction sequence 9]
1) Dimethylallyl diphosphate + Isopentenyl diphosphate <=> Geranyl diphosphate. Dimethylallyl diphosphate + Isopentenyl diphosphate <=> Diphosphate + Geranyl diphosphate (R01658, EC 2.5.1.1). Catalysed by farnesyl diphosphate synthase: ispA (LOKVESSMR4R_03360); geranylgeranyl diphosphate synthase, type II: LOKVESSMR4R_03676.
2) Geranyl diphosphate + Isopentenyl diphosphate <=> trans,trans-Farnesyl diphosphate. Geranyl diphosphate + Isopentenyl diphosphate <=> Diphosphate + trans,trans-Farnesyl diphosphate (R02003, EC 2.5.1.10). Catalysed by farnesyl diphosphate synthase: ispA; geranylgeranyl diphosphate synthase, type II: LOKVESSMR4R_03676.
3) trans,trans-Farnesyl diphosphate + Isopentenyl diphosphate <=> Geranylgeranyl diphosphate. trans,trans-Farnesyl diphosphate + Isopentenyl diphosphate <=> Diphosphate + Geranylgeranyl diphosphate (R02061, EC 2.5.1.29). Catalysed by geranylgeranyl diphosphate synthase, type II: LOKVESSMR4R_03676.

[Reaction sequence 10]
1) L-Serine <=> O-Acetyl-L-serine. L-Serine + Acetyl-CoA <=> O-Acetyl-L-serine + CoA (R00586, EC 2.3.1.30). Catalysed by serine O-acetyltransferase: cysE (LOKVESSMR4R_01696).
2) O-Acetyl-L-serine + Hydrogen sulfide <=> L-Cysteine. O-Acetyl-L-serine + Hydrogen sulfide <=> L-Cysteine + Acetate (R00897, EC 2.5.1.47). Catalysed by cysteine synthase: cbs (LOKVESSMR4R_01361).

[Reaction sequence 11 (genes listed for only part of it)]
1) 5-Phospho-alpha-D-ribose 1-diphosphate <=> 1-(5-Phospho-D-ribosyl)-ATP. 1-(5-Phospho-D-ribosyl)-ATP + Diphosphate <=> ATP + 5-Phospho-alpha-D-ribose 1-diphosphate (R01071, EC 2.4.2.17). Catalysed by ATP phosphoribosyltransferase: hisG (LOKVESSMR4R_00603); ATP phosphoribosyltransferase regulatory subunit: hisZ (LOKVESSMR4R_00602).
2) 1-(5-Phospho-D-ribosyl)-ATP <=> Phosphoribosyl-AMP. 1-(5-Phospho-D-ribosyl)-ATP + H2O <=> Phosphoribosyl-AMP + Diphosphate (R04035, EC 3.6.1.31). Catalysed by phosphoribosyl-ATP pyrophosphohydrolase: hisE (LOKVESSMR4R_00973).
3) Phosphoribosyl-AMP <=> 5-(5-Phospho-D-ribosylaminoformimino)-1-(5-phosphoribosyl)-imidazole-4-carboxamide. Phosphoribosyl-AMP + H2O <=> 5-(5-Phospho-D-ribosylaminoformimino)-1-(5-phosphoribosyl)-imidazole-4-carboxamide (R04037, EC 3.5.4.19). Catalysed by phosphoribosyl-AMP cyclohydrolase: hisI (LOKVESSMR4R_01468).
4) 5-(5-Phospho-D-ribosylaminoformimino)-1-(5-phosphoribosyl)-imidazole-4-carboxamide <=> N-(5'-Phospho-D-1'-ribulosylformimino)-5-amino-1-(5''-phospho-D-ribosyl)-4-imidazolecarboxamide (R04640, EC 5.3.1.16). Catalysed by phosphoribosylformimino-5-aminoimidazole carboxamide ribotide isomerase: hisA (LOKVESSMR4R_00975).
5) N-(5'-Phospho-D-1'-ribulosylformimino)-5-amino-1-(5''-phospho-D-ribosyl)-4-imidazolecarboxamide <=> D-erythro-1-(Imidazol-4-yl)glycerol 3-phosphate. N-(5'-Phospho-D-1'-ribulosylformimino)-5-amino-1-(5''-phospho-D-ribosyl)-4-imidazolecarboxamide + L-Glutamine <=> D-erythro-1-(Imidazol-4-yl)glycerol 3-phosphate + 1-(5'-Phosphoribosyl)-5-amino-4-imidazolecarboxamide + L-Glutamate (R04558, EC 4.3.2.10). Catalysed by imidazole glycerol-phosphate synthase subunit HisF: hisF (LOKVESSMR4R_00974); imidazole glycerol-phosphate synthase subunit HisH: hisH (LOKVESSMR4R_00978).
6) D-erythro-1-(Imidazol-4-yl)glycerol 3-phosphate <=> 3-(Imidazol-4-yl)-2-oxopropyl phosphate. D-erythro-1-(Imidazol-4-yl)glycerol 3-phosphate <=> 3-(Imidazol-4-yl)-2-oxopropyl phosphate + H2O (R03457, EC 4.2.1.19). Catalysed by imidazoleglycerol-phosphate dehydratase: hisB (LOKVESSMR4R_00979).
7) 3-(Imidazol-4-yl)-2-oxopropyl phosphate <=> L-Histidinol phosphate. L-Histidinol phosphate + 2-Oxoglutarate <=> 3-(Imidazol-4-yl)-2-oxopropyl phosphate + L-Glutamate (R03243, EC 2.6.1.9). Catalysed by histidinol-phosphate aminotransferase: hisC (LOKVESSMR4R_00453), hisC (LOKVESSMR4R_02646).
8) L-Histidinol phosphate <=> L-Histidinol. Reaction R03013. No gene is listed for this step.
9) L-Histidinol <=> L-Histidinal. L-Histidinol + NAD+ <=> L-Histidinal + NADH + H+ (R03012, EC 1.1.1.23). Catalysed by histidinol dehydrogenase: hisD (LOKVESSMR4R_00883).
10) L-Histidinal <=> L-Histidine. L-Histidinal + H2O + NAD+ <=> L-Histidine + NADH + H+ (R01163, EC 1.1.1.23). Catalysed by histidinol dehydrogenase: hisD.

[Reaction sequence 12 (genes listed for only part of it)]
1) GTP <=> 2,5-Diamino-6-(5-phospho-D-ribosylamino)pyrimidin-4(3H)-one. GTP + 4 H2O <=> Formate + 2,5-Diamino-6-(5-phospho-D-ribosylamino)pyrimidin-4(3H)-one + 2 Orthophosphate (R00425, EC 3.5.4.25). Catalysed by GTP cyclohydrolase II: ribA (LOKVESSMR4R_00267); 3,4-dihydroxy 2-butanone 4-phosphate synthase / GTP cyclohydrolase II: ribBA (LOKVESSMR4R_02068).
2) 2,5-Diamino-6-(5-phospho-D-ribosylamino)pyrimidin-4(3H)-one <=> 5-Amino-6-(5'-phosphoribosylamino)uracil. 2,5-Diamino-6-(5-phospho-D-ribosylamino)pyrimidin-4(3H)-one + H2O <=> 5-Amino-6-(5'-phosphoribosylamino)uracil + Ammonia (R03459, EC 3.5.4.26). Catalysed by diaminohydroxyphosphoribosylaminopyrimidine deaminase / 5-amino-6-(5-phosphoribosylamino)uracil reductase: ribD (LOKVESSMR4R_02073).
3) 5-Amino-6-(5'-phosphoribosylamino)uracil <=> 5-Amino-6-(5'-phospho-D-ribitylamino)uracil. 5-Amino-6-(5'-phospho-D-ribitylamino)uracil + NADP+ <=> 5-Amino-6-(5'-phosphoribosylamino)uracil + NADPH + H+ (R03458, EC 1.1.1.193). Catalysed by diaminohydroxyphosphoribosylaminopyrimidine deaminase / 5-amino-6-(5-phosphoribosylamino)uracil reductase: ribD.
4) 5-Amino-6-(5'-phospho-D-ribitylamino)uracil <=> 5-Amino-6-(1-D-ribitylamino)uracil. Reaction R07280. No gene is listed for this step.
5) New starting compound: D-Ribulose 5-phosphate <=> L-3,4-Dihydroxybutan-2-one 4-phosphate. D-Ribulose 5-phosphate <=> L-3,4-Dihydroxybutan-2-one 4-phosphate + Formate (R07281, EC 4.1.99.12). Catalysed by 3,4-dihydroxy 2-butanone 4-phosphate synthase / GTP cyclohydrolase II: ribBA.
6) 5-Amino-6-(1-D-ribitylamino)uracil + L-3,4-Dihydroxybutan-2-one 4-phosphate <=> 6,7-Dimethyl-8-(D-ribityl)lumazine. 5-Amino-6-(1-D-ribitylamino)uracil + L-3,4-Dihydroxybutan-2-one 4-phosphate <=> 6,7-Dimethyl-8-(D-ribityl)lumazine + 2 H2O + Orthophosphate (R04457, EC 2.5.1.78). Catalysed by 6,7-dimethyl-8-ribityllumazine synthase: ribH1 (LOKVESSMR4R_02067), ribH2 (LOKVESSMR4R_02463).
7) 6,7-Dimethyl-8-(D-ribityl)lumazine <=> Riboflavin. 2 6,7-Dimethyl-8-(D-ribityl)lumazine <=> Riboflavin + 5-Amino-6-(1-D-ribitylamino)uracil (R00066, EC 2.5.1.9). Catalysed by riboflavin synthase: ribE (LOKVESSMR4R_02070).
8) Riboflavin <=> FMN. ATP + Riboflavin <=> ADP + FMN (R00549, EC 2.7.1.26). Catalysed by riboflavin kinase / FMN adenylyltransferase: ribF (LOKVESSMR4R_00150).
9) FMN <=> FAD. ATP + FMN <=> Diphosphate + FAD (R00161, EC 2.7.7.2). Catalysed by riboflavin kinase / FMN adenylyltransferase: ribF.

[Reaction sequence 13 (genes listed for only part of it)]
1) L-Glutamate <=> L-Glutamyl-tRNA(Glu). tRNA(Glu) + L-Glutamate + ATP <=> L-Glutamyl-tRNA(Glu) + Diphosphate + AMP (R05578, EC 6.1.1.17). Catalysed by glutamyl-tRNA synthetase: gltX1 (LOKVESSMR4R_00581), gltX (LOKVESSMR4R_01245).
2) L-Glutamyl-tRNA(Glu) <=> (S)-4-Amino-5-oxopentanoate. Reaction R04109. No gene is listed for this step.
3) (S)-4-Amino-5-oxopentanoate <=> 5-Aminolevulinate. Reaction R02272. No gene is listed for this step.
4) 5-Aminolevulinate <=> Porphobilinogen. 2 5-Aminolevulinate <=> Porphobilinogen + 2 H2O (R00036, EC 4.2.1.24). Catalysed by porphobilinogen synthase: hemB (LOKVESSMR4R_01483).
5) Porphobilinogen <=> Hydroxymethylbilane. 4 Porphobilinogen + H2O <=> Hydroxymethylbilane + 4 Ammonia (R00084, EC 2.5.1.61). Catalysed by hydroxymethylbilane synthase: hemC (LOKVESSMR4R_00753).
6) Hydroxymethylbilane <=> Uroporphyrinogen III. Hydroxymethylbilane <=> Uroporphyrinogen III + H2O (R03165, EC 4.2.1.75). Catalysed by uroporphyrinogen-III synthase: LOKVESSMR4R_03487.
7) Uroporphyrinogen III <=> Coproporphyrinogen III. Uroporphyrinogen III <=> Coproporphyrinogen III + 4 CO2 (R03197, EC 4.1.1.37). Catalysed by uroporphyrinogen decarboxylase: hemE (LOKVESSMR4R_00752).
8) Coproporphyrinogen III <=> Protoporphyrinogen IX. Coproporphyrinogen III + Oxygen <=> Protoporphyrinogen IX + 2 CO2 + 2 H2O (R03220, EC 1.3.3.3). Catalysed by coproporphyrinogen III oxidase: hemF (LOKVESSMR4R_00751). Alternatively: Coproporphyrinogen III + 2 S-Adenosyl-L-methionine <=> Protoporphyrinogen IX + 2 CO2 + 2 L-Methionine + 2 5'-Deoxyadenosine (R06895, EC 1.3.98.3). Catalysed by oxygen-independent coproporphyrinogen III oxidase: hemN (LOKVESSMR4R_01349).
9) Protoporphyrinogen IX => Protoporphyrin. Protoporphyrinogen IX + 3 Acceptor <=> Protoporphyrin + 3 Reduced acceptor (R12605, EC 1.3.99.-). Catalysed by protoporphyrinogen IX oxidase: LOKVESSMR4R_00936, LOKVESSMR4R_03576.
10) Protoporphyrin <=> Heme. Protoporphyrin + Fe2+ <=> Heme + 2 H+ (R00310, EC 4.98.1.1). Catalysed by protoporphyrin/coproporphyrin ferrochelatase: hemH (LOKVESSMR4R_03547).

[Reaction sequence 14 (genes listed for only part of it)]
1) L-Aspartate <=> 4-Phospho-L-aspartate. ATP + L-Aspartate <=> ADP + 4-Phospho-L-aspartate (R00480, EC 2.7.2.4). Catalysed by aspartate kinase: thrA (LOKVESSMR4R_00709).
2) 4-Phospho-L-aspartate <=> L-Aspartate 4-semialdehyde. L-Aspartate 4-semialdehyde + Orthophosphate + NADP+ <=> 4-Phospho-L-aspartate + NADPH + H+ (R02291, EC 1.2.1.11). Catalysed by aspartate-semialdehyde dehydrogenase: asd2 (LOKVESSMR4R_00308).
3) L-Aspartate 4-semialdehyde <=> (2S,4S)-4-Hydroxy-2,3,4,5-tetrahydrodipicolinate. L-Aspartate 4-semialdehyde + Pyruvate <=> (2S,4S)-4-Hydroxy-2,3,4,5-tetrahydrodipicolinate + H2O (R10147, EC 4.3.3.7). Catalysed by 4-hydroxy-tetrahydrodipicolinate synthase: dapA (LOKVESSMR4R_02834), dapA (LOKVESSMR4R_03398).
4) (2S,4S)-4-Hydroxy-2,3,4,5-tetrahydrodipicolinate <=> 2,3,4,5-Tetrahydrodipicolinate. 2,3,4,5-Tetrahydrodipicolinate + NAD+ + H2O <=> (2S,4S)-4-Hydroxy-2,3,4,5-tetrahydrodipicolinate + NADH + H+ (R04198, EC 1.17.1.8). Catalysed by 4-hydroxy-tetrahydrodipicolinate reductase: dapB (LOKVESSMR4R_00167). Alternatively: 2,3,4,5-Tetrahydrodipicolinate + NADP+ + H2O <=> (2S,4S)-4-Hydroxy-2,3,4,5-tetrahydrodipicolinate + NADPH + H+ (R04199, EC 1.17.1.8). Catalysed by 4-hydroxy-tetrahydrodipicolinate reductase: dapB.
5) 2,3,4,5-Tetrahydrodipicolinate <=> LL-2,6-Diaminoheptanedioate. Reaction R07613. No gene is listed for this step.
6) LL-2,6-Diaminoheptanedioate <=> meso-2,6-Diaminoheptanedioate (R02735, EC 5.1.1.7). Catalysed by diaminopimelate epimerase: dapF (LOKVESSMR4R_03641).
7) meso-2,6-Diaminoheptanedioate <=> L-Lysine. meso-2,6-Diaminoheptanedioate <=> L-Lysine + CO2 (R00451, EC 4.1.1.20). Catalysed by diaminopimelate decarboxylase: lysA (LOKVESSMR4R_02845).

[Reaction sequence 15 (genes listed for only part of it)]
1) L-Glutamyl-tRNA(Glu) <=> (S)-4-Amino-5-oxopentanoate. Reaction R04109. No gene is listed for this step.
2) (S)-4-Amino-5-oxopentanoate <=> 5-Aminolevulinate. Reaction R02272. No gene is listed for this step.
3) 5-Aminolevulinate <=> Porphobilinogen. Reaction R00036 (hemB), as in step 4 of reaction sequence 13.
4) Porphobilinogen <=> Hydroxymethylbilane. Reaction R00084 (hemC), as in step 5 of reaction sequence 13.
5) Hydroxymethylbilane <=> Uroporphyrinogen III. Reaction R03165 (LOKVESSMR4R_03487), as in step 6 of reaction sequence 13.
6) Uroporphyrinogen III <=> Precorrin 2. 2 S-Adenosyl-L-methionine + Uroporphyrinogen III <=> 2 S-Adenosyl-L-homocysteine + Precorrin 2 (R03194, EC 2.1.1.107). Catalysed by uroporphyrin-III C-methyltransferase / precorrin-2 dehydrogenase / sirohydrochlorin ferrochelatase: cysG (LOKVESSMR4R_01168); uroporphyrin-III C-methyltransferase: cobA (LOKVESSMR4R_01277).
7) Precorrin 2 <=> Sirohydrochlorin. Precorrin 2 + NAD+ <=> Sirohydrochlorin + NADH + H+ (R03947, EC 1.3.1.76). Catalysed by uroporphyrin-III C-methyltransferase / precorrin-2 dehydrogenase / sirohydrochlorin ferrochelatase: cysG.
8) Sirohydrochlorin <=> Siroheme. Siroheme + 2 H+ <=> Fe2+ + Sirohydrochlorin (R02864, EC 4.99.1.4). Catalysed by uroporphyrin-III C-methyltransferase / precorrin-2 dehydrogenase / sirohydrochlorin ferrochelatase: cysG.

[Reaction sequence 16 (genes listed for only part of it)]
1) Acetyl-CoA + Oxaloacetate <=> Citrate. Citrate + CoA <=> Acetyl-CoA + H2O + Oxaloacetate (R00351, EC 2.3.3.1). Catalysed by citrate synthase: gltA (LOKVESSMR4R_01244).
2) Citrate <=> cis-Aconitate. Citrate <=> cis-Aconitate + H2O (R01325, EC 4.2.1.3). Catalysed by aconitate hydratase A / 2-methylisocitrate dehydratase: acnA (LOKVESSMR4R_01743).
3) cis-Aconitate <=> Isocitrate. Isocitrate <=> cis-Aconitate + H2O (R01900, EC 4.2.1.3). Catalysed by aconitate hydratase A / 2-methylisocitrate dehydratase: acnA.
4) Isocitrate <=> Glyoxylate. Reaction R00479. No gene is listed for this step.
5) Acetyl-CoA + Glyoxylate <=> (S)-Malate. (S)-Malate + CoA <=> Acetyl-CoA + H2O + Glyoxylate (R00472, EC 2.3.3.9). Catalysed by malate synthase: glcB (LOKVESSMR4R_01024).
6) (S)-Malate <=> Oxaloacetate. (S)-Malate + NAD+ <=> Oxaloacetate + NADH + H+ (R00342, EC 1.1.1.37). Catalysed by malate dehydrogenase: mdh (LOKVESSMR4R_02806).

[Reaction sequence 17 (genes listed for only part of it)]
1) Chorismate <=> 4-Hydroxybenzoate. Reaction R01302. No gene is listed for this step.
2) 4-Hydroxybenzoate + all-trans-Polyprenyl diphosphate <=> 4-Hydroxy-3-polyprenylbenzoate. all-trans-Polyprenyl diphosphate + 4-Hydroxybenzoate <=> 4-Hydroxy-3-polyprenylbenzoate + Diphosphate (R05000, EC 2.5.1.39). Catalysed by 4-hydroxybenzoate polyprenyltransferase: ubiA (LOKVESSMR4R_02864).
3) 4-Hydroxy-3-polyprenylbenzoate <=> 2-Polyprenylphenol. Reaction R04985. No gene is listed for this step.
4) 2-Polyprenylphenol <=> 2-Polyprenyl-6-hydroxyphenol. Reaction R08768. No gene is listed for this step.

This pathway is Biosynthesis of secondary metabolites - Yoonia vestfoldensis.
KEGG pathway lvs01110
Class: Pathway map
